AGORA2 Acinetobacter baumannii OIFC032: Pentose phosphate pathway
Organism: Acinetobacter baumannii OIFC032
16 reactions and 14 genes.

reaction | equation | compartment | EC | gene rule | PMID
DRBK: Deoxyribokinase | ATP + 2-deoxy-D-ribose => 2-deoxy-D-ribose 5-phosphate(2-) + ADP + H+ | cytosol | 2.7.1.15 | ACIN5032_RS14130 | -
FBA3: Sedoheptulose 1,7-bisphosphate D-glyceraldehyde-3-phosphate-lyase | Sedoheptulose 1,7-bisphosphate <=> Dihydroxyacetone phosphate + D-Erythrose 4-phosphate | cytosol | 4.1.2.13 | ACIN5032_RS12260 | -
TALA: Transaldolase | Glyceraldehyde 3-phosphate + Sedoheptulose 7-phosphate <=> D-Erythrose 4-phosphate + D-Fructose 6-phosphate | cytosol | 2.2.1.2 | 903890.3.3499_41.peg | -
TKT2: Transketolase | D-Erythrose 4-phosphate + D-xylulose 5-phosphate(2-) <=> D-Fructose 6-phosphate + Glyceraldehyde 3-phosphate | cytosol | 2.2.1.1 | 903890.3.2250_44.peg or 903890.3.2251_43.peg or 903890.3.2933_42.peg | -
EDA_R: 2-dehydro-3-deoxy-D-gluconate-6-phosphate | 2-Dehydro-3-deoxy-D-gluconate 6-phosphate <=> Glyceraldehyde 3-phosphate + Pyruvate | cytosol | 4.1.2.14 | 903890.3.862_1.peg | -
TKT1: Transketolase | alpha-D-Ribose 5-phosphate + D-xylulose 5-phosphate(2-) <=> Glyceraldehyde 3-phosphate + Sedoheptulose 7-phosphate | cytosol | 2.2.1.1 | 903890.3.2250_44.peg or 903890.3.2251_43.peg or 903890.3.2933_42.peg | -
GLCDepp: Glucose dehydrogenase (ubiquinone-8 as acceptor), periplasmatic | D-glucose [periplasm] + H2O [periplasm] + Ubiquinone-8 [cytosol] => D-gluconate [periplasm] + H+ [periplasm] + Ubiquinol-8 [cytosol] | several | - | - | -
GNK: gluconokinase | ATP + D-gluconate => 6-Phospho-D-gluconate + ADP + H+ | cytosol | 2.7.1.12 | ACIN5032_RS06820 | -
EDD: 6-phosphogluconate dehydratase | 6-Phospho-D-gluconate => 2-Dehydro-3-deoxy-D-gluconate 6-phosphate + H2O | cytosol | 4.2.1.12 | 903890.3.861_2.peg | -
GNOXmq: beta-D-Glucose:quinone 1-oxoreductase (menaquinone) | beta D-glucose + Menaquinone 8 <=> Gluconolactone + Menaquinol 8 | cytosol | - | 903890.3.1764_17.peg | -
GNOXuqi: beta-D-Glucose:quinone 1-oxoreductase (ubiquinone), irreversible | beta D-glucose + Ubiquinone-8 => Gluconolactone + Ubiquinol-8 | cytosol | - | 903890.3.1764_17.peg | -
PPM: Phosphopentomutase | alpha-D-Ribose 1-phosphate <=> alpha-D-Ribose 5-phosphate | cytosol | 5.4.2.-, 5.4.2.2, 5.4.2.7 | - | -
PRPPS: Phosphoribosylpyrophosphate Synthetase | ATP + alpha-D-Ribose 5-phosphate <=> AMP + H+ + 5-Phospho-alpha-D-ribose 1-diphosphate | cytosol | 2.7.6.1 | ACIN5032_RS13450 or ACIN5032_RS08270 | -
RPI: Ribose-5-Phosphate Isomerase | alpha-D-Ribose 5-phosphate <=> D-ribulose 5-phosphate(2-) | cytosol | 5.3.1.6 | 903890.3.3363_39.peg | -
RPE: Ribulose 5-Phosphate 3-Epimerase | D-ribulose 5-phosphate(2-) <=> D-xylulose 5-phosphate(2-) | cytosol | 5.1.3.1 | ACIN5032_RS07675 | -
RBK: Ribokinase | ATP + D-ribose => ADP + H+ + alpha-D-Ribose 5-phosphate | cytosol | 2.7.1.15 | ACIN5032_RS14130 | -

Genes: ACIN5032_RS14130, 903890.3.862_1.peg, 903890.3.861_2.peg, ACIN5032_RS12260, ACIN5032_RS06820, 903890.3.1764_17.peg, ACIN5032_RS13450, ACIN5032_RS08270, ACIN5032_RS07675, 903890.3.3363_39.peg, 903890.3.3499_41.peg, 903890.3.2250_44.peg, 903890.3.2251_43.peg, 903890.3.2933_42.peg